One subsystem of AGORA2 Enterococcus faecalis RM4679, a genome-scale metabolic model of Enterococcus faecalis RM4679, version 2.01: 11 reactions and 11 genes.

1. acyl-carrier protein synthase, EC 2.7.8.7
   apoprotein + CoA => acyl carrier protein + H+ + adenosine 3,5-bismonophosphate(4-)  (cytosol)
   Genes: UCO_RS08590
   MetaNetX MNXR81542

2. 3-methyl-2-oxobutanoate hydroxymethyltransferase, EC 2.1.2.11
   3-methyl-2-oxobutanoate + H2O + 5,10-Methylenetetrahydrofolate => 2-Dehydropantoate + 5,6,7,8-Tetrahydrofolate  (cytosol)
   Genes: 1158625.3.1919.peg
   MetaNetX MNXR3626

3. 2-dehydropantoate 2-reductase, EC 1.1.1.169
   2-Dehydropantoate + H+ + NADPH => NADP+ + (R)-Pantoate  (cytosol)
   Genes: 1158625.3.1739.peg or 1158625.3.2355.peg

4. pantothenate synthase, EC 6.3.2.1
   beta-alanine + ATP + (R)-Pantoate => AMP + H+ + (R)-Pantothenate + Diphosphate  (cytosol)
   Genes: 1158625.3.1918.peg
   MetaNetX MNXR4088

5. Pantothenate Kinase, EC 2.7.1.33
   ATP + (R)-Pantothenate => D-4-Phosphopantothenate + ADP + H+  (cytosol)
   Genes: 1158625.3.232_7.peg
   Rhea 16376; KEGG R03018; MetaNetX MNXR103050

6. Phosphopantothenate-Cysteine Ligase, EC 6.3.2.-, 6.3.2.5
   D-4-Phosphopantothenate + ATP + L-cysteine => N-((R)-4-Phosphopantothenoyl)-L-cysteine + AMP + H+ + Diphosphate  (cytosol)
   Genes: UCO_RS16645
   Rhea 25159; KEGG R04230; MetaNetX MNXR103120

7. Phosphopantothenoylcysteine Decarboxylase, EC 4.1.1.36
   N-((R)-4-Phosphopantothenoyl)-L-cysteine + H+ => CO2 + Pantetheine 4-phosphate  (cytosol)
   Genes: 1158625.3.2522.peg
   Rhea 16796; KEGG R03269; MetaNetX MNXR103098

8. Phosphopantetheine Adenylyltransferase (Ec 2.7.7.3)
   ATP + H+ + Pantetheine 4-phosphate => Dephospho-CoA + Diphosphate  (cytosol)
   Genes: 1158625.3.2361_15.peg
   MetaNetX MNXR4514

9. Dephospho Coenzyme A Kinase, EC 2.7.1.24
   ATP + Dephospho-CoA => ADP + CoA + H+  (cytosol)
   Genes: 1158625.3.968_12.peg
   Rhea 18248; KEGG R00130; MetaNetX MNXR97762

10. ATP:Pantothenate 4-Phosphotransferase, EC 2.7.1.33
   ATP + pantetheine <=> ADP + H+ + Pantetheine 4-phosphate  (cytosol)
   Genes: 1158625.3.232_7.peg
   MetaNetX MNXR5843

11. (R)-4-Phosphopantothenate:L-Cysteine Ligase Ec:6.3.2.5
   D-4-Phosphopantothenate + CTP + L-cysteine => N-((R)-4-Phosphopantothenoyl)-L-cysteine + CMP + H+ + Diphosphate  (cytosol)
   Genes: 1158625.3.2521.peg
   MetaNetX MNXR4400

Subsystem: CoA synthesis